AGORA2 Escherichia coli 94 0618: Cell wall biosynthesis
Organism: Escherichia coli 94 0618
39 reactions and 37 genes.

reaction | equation | compartment | EC | gene rule | PMID
CDPEAS: R07384 | CMP + 2 H+ + Plasmenylethanolamine <-> 1-Alkenyl-2-acylglycerol + CDP-ethanolamine(1-) | cytosol | - | BD84_RS23850 or WP_000964134.1 | -
ETHAAL: Ethanolamine ammonia-lyase | Ethanolamine -> Acetaldehyde + Ammonium | cytosol | 4.3.1.7 | (WP_000769961.1 or BD84_RS09745) or (BD84_RS09750 or WP_000372370.1) or (WP_000423729.1 or BD84_RS17270) | -
ETHAP: Ethanolamine phosphorylase | Ethanolamine + phosphate -> (2-Aminoethyl)phosphonate + Hydrogen peroxide | cytosol | 4.99.1.- | BD84_RS05430 | -
G1PACT: glucosamine-1-phosphate N-acetyltransferase | Acetyl-CoA + D-Glucosamine 1-phosphate -> N-Acetyl-D-glucosamine 1-phosphate + CoA + H+ | cytosol | 2.3.1.157 | 1005405.3.4623_5_4.peg | -
GLNSP1: glutamine synthetase (uaaAgld) | ATP + Ammonium + Undecaprenyl-diphospho-N-acetylmuramoyl-(N-acetylglucosamine)-L-alanyl-D-glutamyl-L-lysyl-D-alanyl-D-alanine -> ADP + H+ + phosphate + Undecaprenyl-diphospho-N-acetylmuramoyl-(N-acetylglucosamine)-L-alanyl-D-glutaminyl-L-lysyl-D-alanyl-D-alanine | cytosol | 6.3.1.2 | BD84_RS02655 | -
HBCD: 3-hydroxybutyryl-CoA dehydrogenase | 3-hydroxyadipyl-CoA + NAD+ -> 2 H+ + NADH + 3-Oxoadipyl-CoA | cytosol | 1.1.1.157 | - | -
HDG3PACT: Hexadecanoyl(palmitoyl)-glycerol-3-phosphate O-acyltransferase | Glycerol 3-phosphate + fa6coa,Iso-C16:0 CoA Isohexadecanoyl-CoA <-> 1-hexadecanoyl-sn-glycerol 3-phosphate + CoA | cytosol | - | (BD84_RS01760 or WP_001272796.1) or (BD84_RS06815 and BD84_RS17550) | -
PGAMT: phosphoglucosamine mutase | D-Glucosamine 1-phosphate <-> D-Glucosamine 6-phosphate | cytosol | 5.4.2.10 | 1005405.3.3972_3.peg | -
SGAT: Stearoyl-glycerol-3-phosphate O-acyltransferase | Glycerol 3-phosphate + Stearoyl-CoA (n-C18:0CoA) -> 1-octadecanoyl-sn-glycerol 3-phosphate + CoA | cytosol | - | (WP_001272796.1 or BD84_RS01760) or (BD84_RS17550 and BD84_RS06815) | -
TDG3PACT: Tetradecanoyl-CoA(myristoyl)-glycerol-3-phosphate O-acyltransferase | Glycerol 3-phosphate + Tetradecanoyl-CoA (n-C14:0CoA) <-> 1-tetradecanoyl-sn-glycerol 3-phosphate + CoA | cytosol | - | (WP_001272796.1 or BD84_RS01760) or (BD84_RS17550 and BD84_RS06815) | -
TDPAGTA: dTDP-4-amino-4,6-dideoxy-D-glucose transaminase | dTDP-4-dehydro-6-deoxy-alpha-D-glucose(2-) + L-glutamate -> 2-Oxoglutarate + dTDP-4-amino-4,6-dideoxy-D-galactose | cytosol | 2.6.1.59 | BD84_RS03020 | -
TDPADGAT: dTDP-4-amino-4,6-dideoxy-D-glucose acetyltransferase | Acetyl-CoA + dTDP-4-amino-4,6-dideoxy-D-galactose -> CoA + dTDP-4-acetamido-4,6-dideoxy-D-galactose + H+ | cytosol | 2.3.1.210 | BD84_RS03025 | -
TDPDRE: DTDP-4-Dehydrorhamnose 3, 5-Epimerase | dTDP-4-dehydro-6-deoxy-alpha-D-glucose(2-) -> dTDP-4-dehydro-6-deoxy-L-mannose(2-) | cytosol | 5.1.3.13 | - | -
TECA5S140: myristoyl-lipoteichoic acid synthesis (n=24), linked, N-acetylglucosamine substituted | Myristoyllipoteichoic acid (n=24), linked, unsubstituted + 24 UDP-N-acetyl-alpha-D-glucosamine(2-) <-> 24 H+ + Myristoyllipoteichoic acid (n=24), linked, N-acetyl-D-glucosamine + 24 UDP | cytosol | 2.7.8.- | BD84_RS03055 | -
TECA5S160: palmitoyl-lipoteichoic acid synthesis (n=24), linked, N-acetylglucosamine substituted | Palmitoyllipoteichoic acid (n=24), linked, unsubstituted + 24 UDP-N-acetyl-alpha-D-glucosamine(2-) <-> 24 H+ + Palmitoyllipoteichoic acid (n=24), linked, N-acetyl-D-glucosamine + 24 UDP | cytosol | 2.7.8.- | BD84_RS03055 | -
TECA5S180: stearoyl-lipoteichoic acid synthesis (n=24), linked, N-acetylglucosamine substituted | Stearoyllipoteichoic acid (n=24), linked, unsubstituted + 24 UDP-N-acetyl-alpha-D-glucosamine(2-) <-> 24 H+ + Stearoyllipoteichoic acid (n=24), linked, N-acetyl-D-glucosamine + 24 UDP | cytosol | 2.7.8.- | BD84_RS03055 | -
TECA5SAI15: anteisopentadecanoyl-lipoteichoic acid synthesis (n=24), linked, N-acetylglucosamine substituted | Anteisopentadecanoyllipoteichoic acid (n=24), linked, unsubstituted + 24 UDP-N-acetyl-alpha-D-glucosamine(2-) <-> Anteisopentadecanoyllipoteichoic acid (n=24), linked, N-acetyl-D-glucosamine + 24 H+ + 24 UDP | cytosol | 2.7.8.- | BD84_RS03055 | -
TECA5SAI17: anteisoheptadecanoyl-lipoteichoic acid synthesis (n=24), linked, N-acetylglucosamine substituted | Anteisoheptadecanoyllipoteichoic acid (n=24), linked, unsubstituted + 24 UDP-N-acetyl-alpha-D-glucosamine(2-) <-> Anteisoheptadecanoyllipoteichoic acid (n=24), linked, N-acetyl-D-glucosamine + 24 H+ + 24 UDP | cytosol | 2.7.8.- | BD84_RS03055 | -
TECA5SI14: isotetradecanoyl-lipoteichoic acid synthesis (n=24), linked, N-acetylglucosamine substituted | Isotetradecanoyllipoteichoic acid (n=24), linked, unsubstituted + 24 UDP-N-acetyl-alpha-D-glucosamine(2-) <-> 24 H+ + Isotetradecanoyllipoteichoic acid (n=24), linked, N-acetyl-D-glucosamine + 24 UDP | cytosol | 2.7.8.- | BD84_RS03055 | -
TECA5SI15: isopentadecanoyl-lipoteichoic acid synthesis (n=24), linked, N-acetylglucosamine substituted | Isopentadecanoyllipoteichoic acid (n=24), linked, unsubstituted + 24 UDP-N-acetyl-alpha-D-glucosamine(2-) <-> 24 H+ + Isopentadecanoyllipoteichoic acid (n=24), linked, N-acetyl-D-glucosamine + 24 UDP | cytosol | 2.7.8.- | BD84_RS03055 | -
TECA5SI16: isohexadecanoyl-lipoteichoic acid synthesis (n=24), linked, N-acetylglucosamine substituted | Isohexadecanoyllipoteichoic acid (n=24), linked, unsubstituted + 24 UDP-N-acetyl-alpha-D-glucosamine(2-) <-> 24 H+ + Isohexadecanoyllipoteichoic acid (n=24), linked, N-acetyl-D-glucosamine + 24 UDP | cytosol | 2.7.8.- | BD84_RS03055 | -
TECA5SI17: isoheptadecanoyl-lipoteichoic acid synthesis (n=24), linked, N-acetylglucosamine substituted | Isoheptadecanoyllipoteichoic acid (n=24), linked, unsubstituted + 24 UDP-N-acetyl-alpha-D-glucosamine(2-) <-> 24 H+ + Isoheptadecanoyllipoteichoic acid (n=24), linked, N-acetyl-D-glucosamine + 24 UDP | cytosol | 2.7.8.- | BD84_RS03055 | -
UAPGR: UDP-N-acetylenolpyruvoylglucosamine reductase | H+ + NADPH + UDP-N-acetyl-3-O-(1-carboxyvinyl)-D-glucosamine -> NADP+ + UDP-N-acetylmuramate | cytosol | 1.1.1.158 | BD84_RS02115 or WP_001016661.1 | -
UAMAS: UDP-N-acetylmuramoyl-L-alanine synthetase | L-alanine + ATP + UDP-N-acetylmuramate -> ADP + H+ + phosphate + UDP-N-acetylmuramoyl-L-alanine | cytosol | 6.3.2.8 | BD84_RS23830 or (WP_000044849.1 or WP_000919231.1) | -
UAMAGS: UDP-N-acetylmuramoyl-L-alanyl-D-glutamate synthetase | ATP + D-Glutamate + UDP-N-acetylmuramoyl-L-alanine -> ADP + H+ + phosphate + UDP-N-acetylmuramoyl-L-alanyl-D-glutamate | cytosol | 6.3.2.9 | BD84_RS23845 | -
AMAGLL: UDP-N-acetylmuramoyl-L-alanyl-D-glutamate:L-lysine ligase | ATP + L-lysine + UDP-N-acetylmuramoyl-L-alanyl-D-glutamate <-> ADP + H+ + phosphate + UDP-N-acetylmuramoyl-L-alanyl-alpha-D-glutamyl-L-lysine | cytosol | - | BD84_RS07555 or WP_000192748.1 | -
UAAGDS: UDP-N-acetylmuramoyl-L-alanyl-D-glutamyl-meso-2,6-diaminopimelate synthetase | meso-2,6-Diaminoheptanedioate + ATP + UDP-N-acetylmuramoyl-L-alanyl-D-glutamate -> ADP + H+ + phosphate + UDP-N-acetylmuramoyl-L-alanyl-D-gamma-glutamyl-meso-2,6-diaminopimelate | cytosol | 6.3.2.13 | BD84_RS23860 | -
UGMDDS: UDP-N-acetylmuramoyl-L-alanyl-D-glutamyl-meso-2,6-diaminopimeloyl-D-alanyl-D-alanine synthetase | D-Alanyl-D-alanine + ATP + UDP-N-acetylmuramoyl-L-alanyl-D-gamma-glutamyl-meso-2,6-diaminopimelate -> ADP + H+ + phosphate + UDP-N-acetylmuramoyl-L-alanyl-D-glutamyl-meso-2,6-diaminopimeloyl-D-alanyl-D-alanine | cytosol | 6.3.2.15 | - | -
PAPPT3: phospho-N-acetylmuramoyl-pentapeptide-transferase (meso-2,6-diaminopimelate) | Undecaprenyl phosphate + UDP-N-acetylmuramoyl-L-alanyl-D-glutamyl-meso-2,6-diaminopimeloyl-D-alanyl-D-alanine -> Undecaprenyl-diphospho-N-acetylmuramoyl-L-alanyl-D-glutamyl-meso-2,6-diaminopimeloyl-D-alanyl-D-alanine + UMP | cytosol | 2.7.8.13 | WP_000964134.1 or BD84_RS23850 | -
UAGPT3: UDP-N-acetylglucosamine-N-acetylmuramyl-(pentapeptide)pyrophosphoryl-undecaprenol N-acetylglucosamine transferase | UDP-N-acetyl-alpha-D-glucosamine(2-) + Undecaprenyl-diphospho-N-acetylmuramoyl-L-alanyl-D-glutamyl-meso-2,6-diaminopimeloyl-D-alanyl-D-alanine -> H+ + Undecaprenyl-diphospho-N-acetylmuramoyl-(N-acetylglucosamine)-L-ala-D-glu-meso-2,6-diaminopimeloyl-D-ala-D-ala + UDP | cytosol | 2.4.1.227 | BD84_RS23835 or WP_001275836.1 | -
GLNSP3: glutamine synthetase (uaagmda) | ATP + Ammonium + Undecaprenyl-diphospho-N-acetylmuramoyl-(N-acetylglucosamine)-L-ala-D-glu-meso-2,6-diaminopimeloyl-D-ala-D-ala -> ADP + H+ + phosphate + Undecaprenyl-diphospho-N-acetylmuramoyl-(N-acetylglucosamine)-L-alanyl-D-glutaminyl-meso-2,6-diaminopimeloyl-D-alanyl-D-alanine | cytosol | 6.3.1.2 | BD84_RS02655 | -
PEPGLY: Peptidoglycan subunit synthesis | Peptidoglycan polymer (n-1 subunits) + H+ + Undecaprenyl-diphospho-N-acetylmuramoyl-(N-acetylglucosamine)-L-ala-D-glu-meso-2,6-diaminopimeloyl-D-ala-D-ala -> Peptidoglycan polymer (n subunits) + CO2 + Undecaprenyl diphosphate | cytosol | - | BD84_RS05335 or BD84_RS23560 | -
UDCPDP: undecaprenyl-diphosphatase | H2O + Undecaprenyl diphosphate -> H+ + phosphate + Undecaprenyl phosphate | cytosol | 3.6.1.27 | WP_001301859.1 or BD84_RS06825 or WP_001281927.1 | -
ACGAMT: UDP-N-acetylglucosamine:undecaprenylphosphate N-acetylglucosamine -1-phosphate transferase | UDP-N-acetyl-alpha-D-glucosamine(2-) + Undecaprenyl phosphate -> UMP + Undecaprenyl diphospho N-acetyl-glucosamine | cytosol | 2.7.8.33 | BD84_RS03055 | -
PAPPT2: phospho-N-acetylmuramoyl-pentapeptide-transferase (gamma-glutamate) | UDP-N-acetylmuramoyl-L-alanyl-gamma-D-glutamyl-L-lysyl-D-alanyl-D-alanine + Undecaprenyl phosphate -> Undecaprenyl-diphospho-N-acetylmuramoyl-L-alanyl-gamma-D-glutamyl-L-lysyl-D-alanyl-D-alanine + UMP | cytosol | 2.7.8.13 | WP_000964134.1 or BD84_RS23850 | -
UAGPT2: UDP-N-acetylglucosamine-N-acetylmuramyl-(pentapeptide)pyrophosphoryl-undecaprenol N-acetylglucosamine transferase | Undecaprenyl-diphospho-N-acetylmuramoyl-L-alanyl-gamma-D-glutamyl-L-lysyl-D-alanyl-D-alanine + UDP-N-acetyl-alpha-D-glucosamine(2-) -> H+ + Undecaprenyl-diphospho-N-acetylmuramoyl-(N-acetylglucosamine)-L-alanyl-gamma-D-glutamyl-L-lysyl-D-alanyl-D-alanine + UDP | cytosol | 2.4.1.227 | WP_001275836.1 or BD84_RS23835 | -
GLNSP2: glutamine synthetase (uaaGgla) | ATP + Ammonium + Undecaprenyl-diphospho-N-acetylmuramoyl-(N-acetylglucosamine)-L-alanyl-gamma-D-glutamyl-L-lysyl-D-alanyl-D-alanine -> ADP + H+ + phosphate + Undecaprenyl-diphospho-N-acetylmuramoyl-(N-acetylglucosamine)-L-alanyl-D-isoglutaminyl-L-lysyl-D-alanyl-D-alanine | cytosol | 6.3.1.2 | BD84_RS02655 | -
UDCPDPS: Undecaprenyl diphosphate synthase | Farnesyl diphosphate + 8 Isopentenyl diphosphate -> 8 Diphosphate + Undecaprenyl diphosphate | cytosol | 2.5.1.31 | BD84_RS23445 | -
URFGTT | 2-Octaprenyl-6-methoxy-1,4-benzoquinone + S-Adenosyl-L-methionine -> 2-Octaprenyl-3-methyl-6-methoxy-1,4-benzoquinone + S-Adenosyl-L-homocysteine + H+ | cytosol | 2.1.1.- | 1005405.3.4716_13.peg | -